One subsystem of SRR9205626.asm1 (Gibbons-Lab/2021_microbiome_course_data), a genome-scale metabolic model of an organism or community that the file does not name: 3 reactions and 3 genes.
The model file names no subsystems; reactions are grouped by the subsystem or pathway that their identifiers have in BiGG, VMH, KEGG or MetaCyc, so a group may be only a fragment of its pathway.

1. Myo Inositol 1 phosphate synthase, EC 5.5.1.4
   D-Glucose 6-phosphate → 1D-myo-Inositol 1-phosphate  (cytosol)
   Genes: k141_89_39 or k141_94_61

2. 1D-myo-inositol-3-phosphate lyase (isomerizing), EC 5.5.1.4
   D-Glucose 6-phosphate ⇌ 1D-myo-Inositol 3-phosphate  (cytosol)
   Genes: k141_89_39

3. 1D-myo-Inositol 3-phosphate phosphohydrolase, EC 3.1.3.25
   H2O + 1D-myo-Inositol 3-phosphate → Myo-Inositol + Phosphate  (cytosol)
   Genes: k141_66_25

Genes: k141_89_39, k141_94_61, k141_66_25

Subsystem: Inositol phosphate metabolism